AGORA2 Enterococcus faecalis RMC5: Biotin metabolism
Organism: Enterococcus faecalis RMC5
3 reactions and 4 genes.

1. 8-amino-7-oxononanoate synthase (AOXSr), EC 2.3.1.47
   L-alanine + H+ + Pimeloyl-CoA <-> 8-Amino-7-oxononanoate + CO2 + CoA  (cytosol)

2. adenosylmethionine-8-amino-7-oxononanoate transaminase (AMAOTr), EC 2.6.1.62
   8-Amino-7-oxononanoate + S-Adenosyl-L-methionine <-> S-Adenosyl-4-methylthio-2-oxobutanoate + 7,8-Diaminononanoate  (cytosol)
   Genes: 1169289.3.2446.peg

3. biotin-carboxyl-carrier-protein:carbon-dioxide ligase (ADP-forming) (BTNCLi)
   Holocarboxylase (biotin covalent bound to Lys residue of apoC) + ATP + Bicarbonate -> ADP + Carboxybiotin-carboxyl-carrier protein + H+ + phosphate  (cytosol)
   Genes: WMI_RS15035 and WMI_RS16630 and unknown gene and WMI_RS15025

Genes: 1169289.3.2446.peg, WMI_RS15035, WMI_RS16630, WMI_RS15025